Path2Models BMID000000140855: Glycosphingolipid biosynthesis - ganglio series
Organism: Capnocytophaga canimorsus (strain 5)
2 reactions and 4 genes.
The model assigns no subsystems; reactions are grouped by the KEGG pathway of their KEGG reaction, so a group may be only a fragment of its pathway. Arrows are two-way because the pipeline did not curate directions.

reaction | equation | compartment | EC | gene rule | PMID
(N-Acetylneuraminyl)-galactosylglucosylceramide N-acetylgalactosaminyltransferase | H(+) + UDP + beta-D-GalNAc-(1->4)-[alpha-Neu5Ac-(2->3)]-beta-D-Gal-(1->4)-beta-D-Glc-(1<->1')-Cer <=> UDP-N-acetyl-alpha-D-galactosamine + alpha-N-acetylneuraminyl-(2->3)-alpha-D-galactosyl-(1->4)-beta-D-glucosyl-(1<->1)-ceramide | intracellular | 2.4.1.165, 2.4.1.92 | Ccan_03860 or Ccan_04040 or Ccan_16820 or Ccan_20090 | -
N-Acetyl-D-galactosaminyl-(N-acetylneuraminyl)-D-galactosyl-D- glucosylceramide N-acetylhexosaminohydrolase | H2O + beta-D-GalNAc-(1->4)-[alpha-Neu5Ac-(2->3)]-beta-D-Gal-(1->4)-beta-D-Glc-(1<->1')-Cer <=> N-acetyl-D-galactosamine + alpha-N-acetylneuraminyl-(2->3)-alpha-D-galactosyl-(1->4)-beta-D-glucosyl-(1<->1)-ceramide | intracellular | 3.2.1.52 | Ccan_03860 or Ccan_04040 or Ccan_16820 or Ccan_20090 | -